Bacterial secretion system - Yersinia pestis Harbin 35 (biovar Medievalis)
KEGG pathway yph03070
Organism: Yersinia pestis Harbin 35 (biovar Medievalis) (Prokaryotes > Bacteria > Enterobacteria > Yersinia)
Projected from a reference pathway through KEGG orthologs, so not all of it need apply to this organism.
Class: Environmental Information Processing > Membrane transport

Gram-negative bacteria secrete a wide range of proteins whose functions include biogenesis of organelles, such as pilli and flagella, nutrient acquisition, virulence, and efflux of drugs and other toxins. Six distinct secretion systems have been shown to mediate protein export through the inner and outer membranes of Gram-negative bacteria. These pathways are highly conserved throughout the Gram-negative bacterial species. In Gram-positive bacteria, secreted proteins are commonly translocated across the single membrane by the Sec pathway or the two-arginine (Tat) pathway.

## Genes
tolC (YPC_3912): transport channel [K12340]
yscF (YPC_4722): Type III secretion needle protein [K03221]
YPC_0752: putative type III secretion protein [K03219]
YPC_0745: type III secretion system apparatus lipoprotein [K03222]
yscJ (YPC_4726): putative type III secretion lipoprotein [K03222]
YPC_0742: secretion system apparatus protein [K03230]
YPC_0741: putative type III secretion system ATP synthase [K03224; EC 7.4.2.8]
YPC_0738: type III secretion system apparatus protein [K03225]
YPC_1005: general secretion pathway protein D [K02453]
YPC_1017: putative lipoprotein [K02465]
YPC_1004: general secretion pathway protein C [K02452]
YPC_1008: General secretion pathway protein F [K02455]
YPC_1009: general secretion pathway protein G [K02456]
YPC_1010: general secretion pathway protein H [K02457]
YPC_1011: general secretion pathway protein I [K02458]
YPC_1012: general secretion pathway protein J [K02459]
YPC_1013: general secretion pathway protein K [K02460]
YPC_1014: general secretion pathway protein L [K02461]
YPC_1006: general secretion pathway protein E [K02454; EC 7.4.2.8]
YPC_1016: prepilin peptidase [K02464; EC 3.4.23.43, 2.1.1.-]
secD (YPC_3476): SecYEG protein translocase auxillary subunit [K03072]
secF (YPC_3475): SecYEG protein translocase auxillary subunit [K03074]
secE (YPC_0499): preprotein translocase membrane subunit [K03073]
secG (YPC_0564): preprotein translocase membrane subunit [K03075]
secY (YPC_0168): preprotein translocase membrane subunit [K03076]
yajC (YPC_3477): SecYEG protein translocase auxillary subunit [K03210]
yidC (YPC_4623): cytoplasmic insertase into membrane protein, Sec system [K03217]
secA (YPC_4076): preprotein translocase subunit, ATPase [K03070; EC 7.4.2.8]
secM (YPC_4075): regulator of secA translation [K13301]
ftsY (YPC_0421): membrane-binding signal recognition particle (SRP) receptor [K03110]
secB (YPC_0227): protein export chaperone [K03071]
ffh (YPC_3605): Signal Recognition Particle (SRP) component with 4.5S RNA (ffs) [K03106; EC 3.6.5.4]
tatA (YPC_0461): component of Sec-independent translocase [K03116]
tatB (YPC_0462): component of Sec-independent translocase [K03117]
tatC (YPC_0463): component of Sec-independent translocase [K03118]
tatE (YPC_3278): component of Sec-independent translocase [K03425]
YPC_0029: Hemolysin activator protein precursor [K11017]
YPC_2274: putative hemolysin activator protein [K11017]
YPC_0028: hemolysin [K11016]
YPC_2273: putative hemolysin [K11016]
YPC_4753: Adhesin yadA precursor [K12341]
YPC_2685: hypothetical protein [K11904]
YPC_0825: hypothetical protein [K11904]
YPC_1471: hypothetical protein [K11904]
YPC_0785: hypothetical protein [K11904]
YPC_4404: putative Rhs accessory genetic element [K11904]
YPC_4415: putative Rhs accessory genetic element [K11904]
YPC_4019: hypothetical protein [K11904]
YPC_0044: hypothetical protein [K11903]
YPC_4014: hypothetical protein [K11903]
YPC_0823: hypothetical protein [K11903]
YPC_1461: hypothetical protein [K11903]
YPC_2687: hypothetical protein [K11903]
YPC_4425: putative lipoprotein [K11906]
YPC_1462: putative exported protein precursor [K11906]
YPC_4024: putative lipoprotein [K11906]
YPC_2667: putative lipoprotein [K11906]
YPC_4418: putative exported protein [K11891]
YPC_1469: putative membrane protein precursor [K11891]
YPC_4028: putative membrane protein precursor [K11891]
YPC_2673: putative membrane protein [K11891]
YPC_4423: putative membrane protein [K11892]
YPC_0821: putative membrane protein [K11892]
YPC_1467: putative OmpA family protein [K11892]
YPC_2689: putative membrane protein [K11892]
YPC_1464: Flagellar motor rotation protein motB [K11892]
YPC_4018: ClpB protein [K11907]
YPC_4422: ClpB protein [K11907]
YPC_0824: Clp ATPase [K11907]
YPC_1452: ClpB protein [K11907]
YPC_2686: ClpB protein [K11907]
